Pathway: Carbapenem biosynthesis - Stutzerimonas stutzeri RCH2
KEGG pathway psh00332
Organism: Stutzerimonas stutzeri RCH2 (Prokaryotes > Bacteria > other Gammaproteobacteria > Stutzerimonas)
Genes are placed on KEGG's reference pathway by orthology. The organism may not use every step.
Class: Metabolism > Biosynthesis of other secondary metabolites

Reactions
L-Glutamate => L-Glutamyl 5-phosphate. ATP + L-Glutamate <=> ADP + L-Glutamyl 5-phosphate (R00239, EC 2.7.2.11). Catalysed by glutamate 5-kinase: Psest_3384.
L-Glutamyl 5-phosphate => L-Glutamate 5-semialdehyde. L-Glutamate 5-semialdehyde + Orthophosphate + NADP+ <=> L-Glutamyl 5-phosphate + NADPH + H+ (R03313, EC 1.2.1.41). Catalysed by glutamate-5-semialdehyde dehydrogenase: Psest_0508.
